# O-Antigen nucleotide sugar biosynthesis - Bifidobacterium catenulatum DSM 16992 = JCM 1194 = LMG 11043
KEGG pathway bcat00541
Organism: Bifidobacterium catenulatum DSM 16992 = JCM 1194 = LMG 11043 (Prokaryotes > Bacteria > Actinomycetota > Bifidobacterium)
The steps and any description are KEGG's general ones. This genome's genes are matched to them by orthology.
Class: Metabolism > Glycan biosynthesis and metabolism

The O-antigen is a repetitive glycan polymer with a repeat unit of two to six sugar residues, and comprises the outermost and immunogenic domain of the lipopolysaccharide (map00540). Most of the sugar residues are derived from nucleotide sugars and the genes for their biosynthesis seem to be well conserved among Gram-negative bacterial species. They include UDP-sugars synthesized from Glc-1P via UDP-Glc or from GlcNAc-1P via UDP-GlcNAc, GDP-sugars synthesized from Fru-6P via GDP-Man, and dTDP-sugars and CDP-sugars synthesized from Glc-1P via dTDP-Glc and CDP-Glc, respectively. CMP-sugars are also synthesized from UDP-GlcNAc. The O-antigen nucleotide sugar biosynthesis genes often form gene clusters with glycosyltransferase genes and other processing genes such as for translocation and polymerization.

## Reactions
* dTDP-glucose => dTDP-4-oxo-6-deoxy-D-glucose. dTDP-glucose <=> dTDP-4-oxo-6-deoxy-D-glucose + H2O (R06513, EC 4.2.1.46). Catalysed by dTDP-glucose 4,6-dehydratase: BBCT_1540.
* D-Glucose 1-phosphate <=> UDP-glucose. UTP + D-Glucose 1-phosphate <=> Diphosphate + UDP-glucose (R00289, EC 2.7.7.9). Catalysed by UTP--glucose-1-phosphate uridylyltransferase: BBCT_0958.
* N-Acetyl-alpha-D-glucosamine 1-phosphate => UDP-N-acetyl-alpha-D-glucosamine. UTP + N-Acetyl-alpha-D-glucosamine 1-phosphate <=> Diphosphate + UDP-N-acetyl-alpha-D-glucosamine (R00416, EC 2.7.7.23). Catalysed by bifunctional UDP-N-acetylglucosamine pyrophosphorylase / glucosamine-1-phosphate N-acetyltransferase: BBCT_0889.

## Other genes on the map
* BBCT_0380: UDP-glucose 4-epimerase [K01784; EC 5.1.3.2]
* BBCT_0142: putative UDP-galactopyranose mutase [K01854; EC 5.4.99.9]
* BBCT_1543: UDP-galactopyranose mutase [K01854; EC 5.4.99.9]

## Compounds on the reference map, across all species
UDP-glucose; UDP-N-acetyl-alpha-D-glucosamine; UDP-alpha-D-galactose; D-Fructose 6-phosphate; GDP-mannose; D-Glucose 1-phosphate; CMP-N-acetylneuraminate; UDP-glucuronate; UDP-N-acetyl-D-galactosamine; N-Acetylneuraminate; D-Mannose 6-phosphate; GDP-L-fucose; CDP-glucose; UDP-D-galacturonate; D-Mannose 1-phosphate; N-Acetyl-D-mannosamine; dTDP-4-dehydro-beta-L-rhamnose; dTDP-glucose; UDP-N-acetyl-D-mannosamine; CDP-4-dehydro-6-deoxy-D-glucose; GDP-4-dehydro-6-deoxy-D-mannose; CDP-abequose; UDP-L-iduronate; GDP-6-deoxy-D-talose; GDP-6-deoxy-D-mannose; dTDP-6-deoxy-beta-L-talose; dTDP-L-rhamnose; CDP-3,6-dideoxy-D-glucose; CDP-3,6-dideoxy-D-mannose; UDP-alpha-D-galactofuranose; dTDP-4-amino-4,6-dideoxy-D-glucose; CDP-4-dehydro-3,6-dideoxy-D-glucose; dTDP-4-amino-4,6-dideoxy-D-galactose; N-Acetyl-alpha-D-glucosamine 1-phosphate; UDP-N-acetyl-2-amino-2-deoxy-D-glucuronate; UDP-2-acetamido-4-dehydro-2,6-dideoxyglucose; UDP-2-acetamido-4-amino-2,4,6-trideoxy-alpha-D-glucose; dTDP-4-acetamido-4,6-dideoxy-D-glucose; UDP-N-acetyl-D-mannosaminouronate; dTDP-D-fucose; dTDP-4-oxo-6-deoxy-D-glucose; dTDP-3-oxo-6-deoxy-D-glucose; dTDP-3-amino-3,6-dideoxy-D-glucose; UDP-N-acetyl-D-galactosaminuronic acid; CDP-4-dehydro-3,6-dideoxy-D-glucose epimer; CDP-ascarylose; UDP-2,3-diacetamido-2,3-dideoxy-alpha-D-glucuronate; UDP-2,3-diacetamido-2,3-dideoxy-alpha-D-mannuronate; UDP-2-acetamido-2,6-dideoxy-beta-L-arabino-hexos-4-ulose; dTDP-3-amino-3,6-dideoxy-alpha-D-galactopyranose; dTDP-3-dehydro-6-deoxy-alpha-D-galactopyranose; UDP-4-amino-4,6-dideoxy-N-acetyl-beta-L-altrosamine; UDP-2,4-bis(acetamido)-2,4,6-trideoxy-beta-L-altropyranose; 2,4-Bis(acetamido)-2,4,6-trideoxy-beta-L-altropyranose; Pseudaminic acid; CMP-pseudaminic acid; dTDP-3-acetamido-3,6-dideoxy-alpha-D-galactopyranose; UDP-2-acetamido-3-amino-2,3-dideoxy-alpha-D-glucuronate; UDP-2-acetamido-2-deoxy-alpha-D-ribo-hex-3-uluronate; dTDP-4-acetamido-4,6-dideoxy-alpha-D-galactose; GDP-4-dehydro-3,6-dideoxy-alpha-D-mannose; GDP-beta-L-colitose; GDP-4-amino-4,6-dideoxy-alpha-D-mannose; GDP-4-acetamido-4,6-dideoxy-alpha-D-mannose; dTDP-alpha-D-fucofuranose; UDP-2-acetamido-2,6-dideoxy-beta-L-talose; UDP-2-acetamido-2,6-dideoxy-beta-L-lyxo-4-hexulose; UDP-N-acetyl-beta-L-fucosamine; UDP-2-acetamido-2-deoxy-alpha-D-galacturonamide; UDP-2,3-dideoxy-2-acetamido-3-acetamidino-alpha-D-mannuronic acid; UDP-2-acetamido-4-(D-alanylamino)-2,4,6-trideoxy-alpha-D-glucopyranose; UDP-2-acetamido-4-(D-alanylamino)-2,4,6-trideoxy-alpha-D-mannopyranose; 2-Acetamido-4-(D-alanylamino)-2,4,6-trideoxy-D-mannopyranose; 5-N-Acetyl-7-N-(D-alanyl)-legionaminic acid; CMP-5-N-acetyl-7-N-(D-alanyl)-legionaminic acid; UDP-2,4-diacetamido-2,4,6-trideoxy-beta-L-idose; UDP-2,4-diacetamido-2,4,6-trideoxy-beta-L-gulose; 2,4-Diacetamido-2,4,6-trideoxy-beta-L-gulose; 5,7-Diacetamido-3,5,7,9-tetradeoxy-L-glycero-D-galacto-non-2-ulosonic acid; CMP-5,7-diacetamido-3,5,7,9-tetradeoxy-L-glycero-D-galacto-non-2-ulosonic acid; dTDP-3-acetamido-3,6-dideoxy-alpha-D-glucose; UDP-2-acetamido-2,6-dideoxy-beta-L-mannose; UDP-2-acetamido-2,6-dideoxy-beta-L-glucose; UDP-2-acetamido-2,6-dideoxy-alpha-D-galactose; UDP-2-acetamido-2,6-dideoxy-alpha-D-glucose; UDP-2,6-dideoxy-2-acetamidino-beta-L-galactose; UDP-4-amino-4,6-dideoxy-N-acetyl-beta-L-idosamine; GDP-N-formyl-alpha-D-perosamine; UDP-2-acetamido-4-amino-2,4,6-trideoxy-D-galactose; UDP-2-acetamido-2-deoxy-L-altruronic acid

## Related pathways
* Amino sugar and nucleotide sugar metabolism
